glycogendegradationI, trehalosedegradationII(trehalase), glycolysisIII, GDP-glucosebiosynthesis, trehalosedegradationV, glucoseandglucose-1-phosphatedegradation in an organism or community that the file does not name
Subsystem of PlantCoreMetabolism v1.3.0 (NAMlab/PlantEd), a genome-scale metabolic model of an organism or community that the file does not name. It holds 6 reactions.

- GLC + ATP -> 0.85 H+ + GLC-6-P + ADP in the cytoplasm. GLUCOKIN-RXN:Glucokinase (EC 2.7.1.2), no gene assigned.
- GLC + ATP -> 0.9 H+ + GLC-6-P + ADP in the plastid. GLUCOKIN-RXN:Glucokinase (EC 2.7.1.2), no gene assigned.
- GLC + ATP -> 0.85 H+ + GLC-6-P + ADP in the cytoplasm. GLUCOKIN-RXN:Glucokinase (EC 2.7.1.2), no gene assigned.
- GLC + ATP -> 0.9 H+ + GLC-6-P + ADP in the plastid. GLUCOKIN-RXN:Glucokinase (EC 2.7.1.2), no gene assigned.
- GLC + ATP -> 0.85 H+ + GLC-6-P + ADP in the cytoplasm. GLUCOKIN-RXN:Glucokinase (EC 2.7.1.2), no gene assigned.
- GLC + ATP -> 0.9 H+ + GLC-6-P + ADP in the plastid. GLUCOKIN-RXN:Glucokinase (EC 2.7.1.2), no gene assigned.